Oleispira_sp_MAG_04_testmultiplegenomes (TheMEMOLab/SalmonMicrobialGenomeAtlas_SMGA): Glutathione metabolism
Organism: an organism or community that the file does not name
7 reactions and 10 genes.
The model file names no subsystems; reactions are grouped by the subsystem or pathway that their identifiers have in BiGG, VMH, KEGG or MetaCyc, so a group may be only a fragment of its pathway.

1. 5 oxo L proline amidohydrolase ATP hydrolysing (R_rxn00186), EC 3.5.2.9
   ATP + 2 H2O + 5-Oxoproline => H+ + ADP + Phosphate + L-Glutamate  (cytosol)
   Genes: Oleispira_sp._MAG_04__testmultiplegenomes.RAST.CDS.1662 or Oleispira_sp._MAG_04__testmultiplegenomes.RAST.CDS.1662

2. glutathione gamma glutamylaminopeptidase (R_rxn00350), EC 2.3.2.2, 3.4.19.13
   H2O + Reduced glutathione <=> L-Glutamate + Cys Gly  (cytosol)
   Genes: Oleispira_sp._MAG_04__testmultiplegenomes.RAST.CDS.3190

3. L cysteinylglycine dipeptidase (R_rxn00650), EC 3.4.11.1, 3.4.11.2, 3.4.11.23
   H2O + Cys Gly <=> Glycine + L-Cysteine  (cytosol)
   Genes: (Oleispira_sp._MAG_04__testmultiplegenomes.RAST.CDS.1389 or Oleispira_sp._MAG_04__testmultiplegenomes.RAST.CDS.2264) or Oleispira_sp._MAG_04__testmultiplegenomes.RAST.CDS.3709 or Oleispira_sp._MAG_04__testmultiplegenomes.RAST.CDS.2712

4. L glutamate L cysteine gamma ligase ADP forming (R_rxn00646), EC 6.3.2.2
   ATP + L-Glutamate + L-Cysteine => H+ + ADP + Phosphate + Gamma-L-Glutamyl-L-cysteine  (cytosol)
   Genes: Oleispira_sp._MAG_04__testmultiplegenomes.RAST.CDS.1195

5. gamma L glutamyl L cysteine glycine ligase ADP forming (R_rxn00351), EC 6.3.2.3
   ATP + Glycine + Gamma-L-Glutamyl-L-cysteine => H+ + ADP + Phosphate + Reduced glutathione  (cytosol)
   Genes: Oleispira_sp._MAG_04__testmultiplegenomes.RAST.CDS.3149

6. glutathione NADP plus oxidoreductase (R_rxn00086), EC 1.6.4.2, 1.8.1.7
   NADP+ + 2 Reduced glutathione => H+ + NADPH + Oxidized glutathione  (cytosol)
   Genes: Oleispira_sp._MAG_04__testmultiplegenomes.RAST.CDS.1611

7. glutathione hydrogen peroxide oxidoreductase (R_rxn00205), EC 1.11.1.9
   Hydrogen peroxide + 2 Reduced glutathione => 2 H2O + Oxidized glutathione  (cytosol)
   Genes: Oleispira_sp._MAG_04__testmultiplegenomes.RAST.CDS.2476